alpha-Linolenic acid metabolism - Mycobacterium tuberculosis UT205
KEGG pathway mtd00592
Organism: Mycobacterium tuberculosis UT205 (Prokaryotes > Bacteria > Actinomycetota > Mycobacterium)
Derived from the reference map by orthology, which does not show that the pathway is active here.
Class: Metabolism > Lipid metabolism

[Reactions]
- 3-Oxo-OPC8-CoA => OPC6-CoA. OPC6-CoA + Acetyl-CoA <=> CoA + 3-Oxo-OPC8-CoA (R07891, EC 2.3.1.16). Catalysed by acetyl-CoA acyltransferase: ltp1 (UDA_2790c).
- 3-Oxo-OPC6-CoA => OPC4-CoA. OPC4-CoA + Acetyl-CoA <=> CoA + 3-Oxo-OPC6-CoA (R07895, EC 2.3.1.16). Catalysed by acetyl-CoA acyltransferase: ltp1.
- 3-Oxo-OPC4-CoA => (+)-7-Isojasmonic acid CoA. (+)-7-Isojasmonic acid CoA + Acetyl-CoA <=> CoA + 3-Oxo-OPC4-CoA (R07899, EC 2.3.1.16). Catalysed by acetyl-CoA acyltransferase: ltp1.

[Compounds on the reference map, across all species]
Phosphatidylcholine; (9S,13S,15Z)-12-Oxophyto-10,15-dienoate; (9Z,15Z)-(13S)-12,13-Epoxyoctadeca-9,11,15-trienoic acid; (9S,13S,15Z)-12-Oxo-10,11-dihydrophyto-15-enoate; 13(S)-HPOT; (9Z,12Z,15Z)-Octadecatrienoic acid; (-)-Jasmonic acid; 3-Hexenol; Methyl jasmonate; Stearidonic acid; Traumatic acid; Traumatin; 3-Hexenal; 12-Oxo-9(Z)-dodecenoic acid; 13(S)-HOT; (+)-7-Isojasmonic acid; (+)-7-Isomethyljasmonate; Etherolenic acid; Colnelenic acid; 9(S)-HPOT; 9-Oxononanoic acid; 3,6-Nonadienal; 9,10-EOT; 10-OPDA; 9(S)-HOT; OPC8-CoA; trans-2-Enoyl-OPC8-CoA; 3-Oxo-OPC8-CoA; OPC6-CoA; trans-2-Enoyl-OPC6-CoA; 3-Oxo-OPC6-CoA; OPC4-CoA; trans-2-Enoyl-OPC4-CoA; 3-Oxo-OPC4-CoA; (+)-7-Isojasmonic acid CoA; 2(R)-HPOT; 2(R)-HOT; Heptadecatrienal; Norlinolenic acid; Volicitin; 17-Hydroxylinolenic acid; (3Z)-Hex-3-en-1-yl acetate; 9-Hydroxy-12-oxo-10(E),15(Z)-octadecadienoic acid; 9-Hydroxy-12-oxo-15(Z)-octadecenoic acid
